AGORA2 Streptococcus agalactiae GB00206: Propanoate metabolism
Organism: Streptococcus agalactiae GB00206
10 reactions and 18 genes.

reaction | equation | compartment | EC | gene rule | PMID
2HBO: 2-Hydroxybutyrate:NAD+ Oxidoreductase | 2-Hydroxybutyrate + NAD+ <=> 2-Oxobutanoate + H+ + NADH | cytosol | 1.1.1.27 | QOR44_RS04470 [WP_000127487.1] or WP_000197060.1 or SAG0316_RS115060 or SAG0316_RS112845 | -
OBTFL: 2-Oxobutanoate formate lyase | 2-Oxobutanoate + CoA => Formate + Propanoyl-CoA | cytosol | 2.3.1.54 | SAG0316_RS121835 or SAG0316_RS117440 | -
PPCOACAT: Propanoyl-CoA:acetyl-CoA C-acyltransferase | choloyl-CoA(4-) + Propanoyl-CoA <=> 3alpha,7alpha,12alpha-trihydroxy-24-oxo-5beta-cholestan-26-oyl-CoA(4-) + CoA | cytosol | - | WP_000136508.1 | -
PTA2: Phosphate acetyltransferase | phosphate + Propanoyl-CoA => CoA + Propanoyl phosphate | cytosol | 2.3.1.8 | WP_032455382.1 or SAG0316_RS120410 | -
PPAKr: Propionate kinase | ADP + Propanoyl phosphate <=> ATP + Propionate | cytosol | 2.7.2.1 | WP_000047534.1 or SAG0316_RS121345 | -
PYRCT: S 2 Methyl 3 oxopropanoyl CoA pyruvate carboxyltransferase | (S)-methylmalonyl-CoA(5-) + Pyruvate <=> Oxaloacetate + Propanoyl-CoA | cytosol | - | WP_001016473.1 or SAG0316_RS120625 | -
MALCOAPYRCT: Malonyl CoA pyruvate carboxytransferase | Malonyl-CoA + Pyruvate <=> Acetyl-CoA + Oxaloacetate | cytosol | - | WP_001016473.1 or SAG0316_RS120625 | -
AACOAT: Acetoacetyl Coenzyme A:Acetate Coa-Transferase | Acetoacetate + ATP + CoA => Acetoacetyl-CoA + AMP + Diphosphate | cytosol | 6.2.1.16 | (SAG0316_RS118685 or QOR44_RS02590 [WP_000894050.1]) and unknown gene | -
BFAPT: ATP:branched-chain-fatty-acid 1-phosphotransferase | ATP + H+ + Isobutyrate, 2-Methylpropanoate <=> 2-Methylpropanoyl phosphate + ADP | cytosol | - | QOR44_RS01920 [WP_000869695.1] | -
MMSAD5: 3-Oxopropanoate:NADP+ oxidoreductase (decarboxylating, CoA-acetylating) | CoA + 3-oxopropanoate + NADP+ <=> H+ + Malonyl-CoA + NADPH | cytosol | - | WP_000542446.1 or SAG0316_RS120590 | -